AGORA2 Intestinibacter nov ERR2221096: Pyrimidine synthesis
Organism: Intestinibacter nov ERR2221096
22 reactions and 17 genes.
Reactions are grouped by the subsystem they have in other AGORA2 strains.

1. Carbamoyl-Phosphate Synthase (Glutamine-Hydrolysing), EC 6.3.5.5
   2 ATP + L-glutamine + Water + Bicarbonate -> 2 ADP + Carbamoyl phosphate + L-glutamate + 2 proton + hydrogenphosphate  (cytoplasm)
   Genes: ERR2221096.contigs.RAST.CDS.918 and ERR2221096.contigs.RAST.CDS.917
   Rhea 18636; KEGG R00575; MetaNetX MNXR96485

2. aspartate carbamoyltransferase, EC 2.1.3.2
   L-aspartate + Carbamoyl phosphate -> N-Carbamoyl-L-aspartate + proton + hydrogenphosphate  (cytoplasm)
   Genes: ERR2221096.contigs.RAST.CDS.1349
   Rhea 20016; KEGG R01397; MetaNetX MNXR96080

3. Dihydroorotase, EC 3.5.2.3
   (S)-dihydroorotate + Water <-> N-Carbamoyl-L-aspartate + proton  (cytoplasm)
   Genes: ERR2221096.contigs.RAST.CDS.1348
   Rhea 24299; KEGG R01993; MetaNetX MNXR97428

4. dihydoorotic acid dehydrogenase (quinone8), EC 1.3.5.2
   (S)-dihydroorotate + Ubiquinone-8 -> Orotate + Ubiquinol-8  (cytoplasm)
   Genes: (ERR2221096.contigs.RAST.CDS.2748 or ERR2221096.contigs.RAST.CDS.1346) and ERR2221096.contigs.RAST.CDS.1347
   MetaNetX MNXR68704

5. Orotidine-5-phosphate pyrophosphate phosphoribosyltransferase, EC 2.4.2.10
   Orotate + 5-Phospho-alpha-D-ribose 1-diphosphate -> Orotidine 5-phosphate + Diphosphate  (cytoplasm)
   Genes: ERR2221096.contigs.RAST.CDS.1345
   MetaNetX MNXR69599

6. Orotidine-5-Phosphate Decarboxylase, EC 4.1.1.23
   proton + Orotidine 5-phosphate -> Carbon dioxide + UMP  (cytoplasm)
   Genes: ERR2221096.contigs.RAST.CDS.916
   Rhea 11599; KEGG R00965; MetaNetX MNXR102190

7. dihydroorotic acid (menaquinone-8), EC 1.3.5.2
   (S)-dihydroorotate + Menaquinone 8 -> Menaquinol 8 + Orotate  (cytoplasm)
   Genes: (ERR2221096.contigs.RAST.CDS.2748 or ERR2221096.contigs.RAST.CDS.1346) and ERR2221096.contigs.RAST.CDS.1347
   MetaNetX MNXR26702

8. Uridine Kinase (ATP:Uridine), EC 2.7.1.213, 2.7.1.48
   ATP + Uridine -> ADP + proton + UMP  (cytoplasm)
   Genes: ERR2221096.contigs.RAST.CDS.2124 or ERR2221096.contigs.RAST.CDS.2162
   KEGG R00964; MetaNetX MNXR105162

9. cytidine kinase (dCTP:Cytidine), EC 2.7.1.48
   Cytidine + dCTP -> CMP + dCDP + proton  (cytoplasm)
   Genes: ERR2221096.contigs.RAST.CDS.2124
   MetaNetX MNXR73903

10. cytidine kinase (dUTP:Cytidine), EC 2.7.1.48
   Cytidine + dUTP -> CMP + dUDP + proton  (cytoplasm)
   Genes: ERR2221096.contigs.RAST.CDS.2124
   MetaNetX MNXR73904

11. cytidine kinase (dATP:Cytidine), EC 2.7.1.48
   Cytidine + dATP -> CMP + dADP + proton  (cytoplasm)
   Genes: ERR2221096.contigs.RAST.CDS.2124
   MetaNetX MNXR59265

12. cytidine kinase (dGTP:Cytidine), EC 2.7.1.48
   Cytidine + dGTP -> CMP + dGDP + proton  (cytoplasm)
   Genes: ERR2221096.contigs.RAST.CDS.2124
   MetaNetX MNXR73843

13. cytidine kinase (dTTP:Cytidine), EC 2.7.1.48
   Cytidine + dTTP -> CMP + dTDP + proton  (cytoplasm)
   Genes: ERR2221096.contigs.RAST.CDS.2124
   MetaNetX MNXR73844

14. uridine kinase (GTP:Uridine), EC 2.7.1.48
   GTP + Uridine -> GDP + proton + UMP  (cytoplasm)
   Genes: ERR2221096.contigs.RAST.CDS.2124 or ERR2221096.contigs.RAST.CDS.2162
   KEGG R00968; MetaNetX MNXR105163

15. uridine kinase (ITP:Uridine), EC 2.7.1.48
   ITP(3-) + Uridine -> proton + IDP(3-) + UMP  (cytoplasm)
   Genes: ERR2221096.contigs.RAST.CDS.2124 or ERR2221096.contigs.RAST.CDS.2162
   KEGG R00970; MetaNetX MNXR105164

16. uridine kinase (UTP:Uridine), EC 2.7.1.48
   Uridine + UTP -> proton + UDP + UMP  (cytoplasm)
   Genes: ERR2221096.contigs.RAST.CDS.2124
   MetaNetX MNXR73712

17. uridine kinase (dCTP:Uridine), EC 2.7.1.48
   dCTP + Uridine -> dCDP + proton + UMP  (cytoplasm)
   Genes: ERR2221096.contigs.RAST.CDS.2124
   MetaNetX MNXR73895

18. uridine kinase (dUTP:Uridine), EC 2.7.1.48
   dUTP + Uridine -> dUDP + proton + UMP  (cytoplasm)
   Genes: ERR2221096.contigs.RAST.CDS.2124
   MetaNetX MNXR73896

19. uridine kinase (dATP:Uridine), EC 2.7.1.48
   dATP + Uridine -> dADP + proton + UMP  (cytoplasm)
   Genes: ERR2221096.contigs.RAST.CDS.2124
   MetaNetX MNXR59266

20. uridine kinase (dGTP:Uridine), EC 2.7.1.48
   dGTP + Uridine -> dGDP + proton + UMP  (cytoplasm)
   Genes: ERR2221096.contigs.RAST.CDS.2124
   MetaNetX MNXR73814

21. uridine kinase (dTTP:Uridine), EC 2.7.1.48
   dTTP + Uridine -> dTDP + proton + UMP  (cytoplasm)
   Genes: ERR2221096.contigs.RAST.CDS.2124
   MetaNetX MNXR73845

22. yUMP synthetase, EC 4.2.1.70
   alpha-D-Ribose 5-phosphate + uracil <-> Water + Pseudouridine 5-phosphate  (cytoplasm)
   Genes: ((ERR2221096.contigs.RAST.CDS.1671 or ERR2221096.contigs.RAST.CDS.2219) and ERR2221096.contigs.RAST.CDS.829) or (ERR2221096.contigs.RAST.CDS.270 and unknown genes and ERR2221096.contigs.RAST.CDS.967 and ERR2221096.contigs.RAST.CDS.1736 and unknown gene)
   MetaNetX MNXR70083